Aminosugar metabolism in Staphylococcus aureus M0565
Subsystem of AGORA2 Staphylococcus aureus M0565, a genome-scale metabolic model of Staphylococcus aureus M0565, version 2.01. It holds 13 reactions and 16 genes.

reaction | equation | compartment | EC | gene rule | PMID
ACNML: N-Acetylneuraminate lyase | N-acetylneuraminate → N-acetyl-D-mannosamine + Pyruvate | cytosol | 4.1.3.3 | U1W_RS05390 | -
AMANK: N-Acetyl-D-Mannosamine Kinase | N-acetyl-D-mannosamine + ATP → N-acetyl-D-mannosamine 6-phosphate(2-) + ADP + proton | cytosol | 2.7.1.60 | U1W_RS05395 | -
AMANAPEr: N-acetylmannosamine 6-phosphate epimerase | N-acetyl-D-mannosamine 6-phosphate(2-) ⇌ N-acetyl-D-glucosamine 6-phosphate(2-) | cytosol | 5.1.3.9 | U1W_RS05405 | -
AGDC: N-Acetylglucosamine-6-Phosphate Deacetylase | N-acetyl-D-glucosamine 6-phosphate(2-) + Water → Acetate + D-Glucosamine 6-phosphate | cytosol | 3.5.1.25 | U1W_RS07230 | -
G6PDA: Glucosamine-6-Phosphate Deaminase | D-Glucosamine 6-phosphate + Water → D-Fructose 6-phosphate + Ammonium | cytosol | 3.5.99.6 | U1W_RS06575 | -
GF6PTA: Glutamine-Fructose-6-Phosphate Transaminase | D-Fructose 6-phosphate + L-glutamine → D-Glucosamine 6-phosphate + L-glutamate | cytosol | 2.6.1.16 | 1158687.3.2071.peg | -
UAG2EMA: UDP-N-acetyl-D-glucosamine 2-epimerase (Hydrolysis) | Water + UDP-N-acetyl-alpha-D-glucosamine(2-) ⇌ N-acetyl-D-mannosamine + proton + UDP | cytosol | 3.2.1.183, 5.1.3.14, 5.1.3.7 | U1W_RS04650 or U1W_RS04605 or U1W_RS14305 | -
UAGDP: UDP-N-Acetylglucosamine Diphosphorylase | N-Acetyl-D-glucosamine 1-phosphate + proton + UTP → Diphosphate + UDP-N-acetyl-alpha-D-glucosamine(2-) | cytosol | 2.7.7.23 | 1158687.3.419_5_4.peg | -
UAG2E: UDP-N-acetylglucosamine 2-epimerase | UDP-N-acetyl-alpha-D-glucosamine(2-) ⇌ UDP-N-acetyl-D-mannosamine | cytosol | 5.1.3.14 | U1W_RS04605 or U1W_RS14305 or U1W_RS04650 | -
UACMAMAT: beta-1,4-N-acetylmannosaminyltransferase | UDP-N-acetyl-D-mannosamine + Undecaprenyl diphospho N-acetyl-glucosamine ⇌ N-Acetyl-beta-D-mannosaminyl-1,4-N-acetyl-D- glucosaminyldiphosphoundecaprenol + proton + UDP | cytosol | 2.4.1.187 | U1W_RS06900 | -
UACMAMO: UDP-N-acetyl-D-mannosamine oxidoreductase | Water + 2 Nicotinamide adenine dinucleotide + UDP-N-acetyl-D-mannosamine → 3 proton + 2 Nicotinamide adenine dinucleotide - reduced + UDP-N-acetyl-D-mannosaminouronate | cytosol | 1.1.1.336 | U1W_RS04645 | -
UAG4E: UDP-N-Acetylglucosamine 4-Epimerase | UDP-N-acetyl-alpha-D-glucosamine(2-) ⇌ UDP-N-acetyl-D-galactosamine(2-) | cytosol | 5.1.3.7 | U1W_RS04465 or U1W_RS04640 | -
UAGCVT_r: UDP-N-acetylglucosamine 1-carboxyvinyltransferase (EC 2.5.1.7) | Phosphoenolpyruvate + UDP-N-acetyl-alpha-D-glucosamine(2-) ⇌ hydrogenphosphate + UDP-N-acetyl-3-O-(1-carboxyvinyl)-D-glucosamine | cytosol | 2.5.1.7 | U1W_RS14370 or U1W_RS14250 | -

Genes: U1W_RS05390, U1W_RS07230, U1W_RS05405, U1W_RS05395, U1W_RS06575, 1158687.3.2071.peg, U1W_RS06900, U1W_RS04645, U1W_RS04605, U1W_RS14305, U1W_RS04650, U1W_RS04465, U1W_RS04640, U1W_RS14370, U1W_RS14250, 1158687.3.419_5_4.peg